P1_C12 (Mvgnu/glyclact): Inorganic Ion Transport and Metabolism
Organism: an organism or community that the file does not name
100 reactions and 115 genes.
The model file names no subsystems; reactions are grouped by the subsystem or pathway that their identifiers have in BiGG, VMH, KEGG or MetaCyc, so a group may be only a fragment of its pathway.

1. Silver transport out via proton antiport (AGt3)
   Silver [cytosol] + H+ [extracellular space] => Silver [extracellular space] + H+ [cytosol]
   Genes: (FDLLJNEI_01628 and FDLLJNEI_01629 and FDLLJNEI_01631) or (FDLLJNEI_01628 and FDLLJNEI_01630 and FDLLJNEI_01631) or (FDLLJNEI_01628 and FDLLJNEI_01629 and FDLLJNEI_01630 and FDLLJNEI_01631)

2. Arsenate reductase (ASR), EC 1.20.4.1
   Arsenate + 2 Reduced glutathione + 2 H+ => Arsenite + Oxidized glutathione + H2O  (cytosol)
   Genes: FDLLJNEI_02922 or FDLLJNEI_03954

3. Calcium (Ca+2) transport out via proton antiport (periplasm) (CA2t3pp)
   Calcium [cytosol] + H+ [periplasm] => Calcium [periplasm] + H+ [cytosol]
   Genes: FDLLJNEI_02641

4. Calcium / sodium antiporter (1:1) (CAt6pp)
   Calcium [cytosol] + Sodium [periplasm] <=> Calcium [periplasm] + Sodium [cytosol]
   Genes: FDLLJNEI_02141

5. Cuprous Oxidase (Cu+1) (CU1Opp), EC 1.16.3
   4 Cu+ + 4 H+ + O2 => 4 Copper + 2 H2O  (periplasm)
   Genes: FDLLJNEI_03460

6. Copper transport in via permease (no H+) (CU2tpp)
   Copper [periplasm] => Copper [cytosol]
   Genes: FDLLJNEI_01970

7. Copper (Cu+2) ABC transporter (periplasm) (CU2abcpp), EC 3.6.3.4
   ATP [cytosol] + Copper [cytosol] + H2O [cytosol] => ADP [cytosol] + Copper [periplasm] + H+ [cytosol] + Phosphate [cytosol]
   Genes: FDLLJNEI_02334 or FDLLJNEI_02917

8. Cyanide sulfurtransferase (periplasmic) (CYANSTpp), EC 2.8.1.1
   Hydrogen cyanide + Thiosulfate => H+ + Sulfite + Thiocyanate  (periplasm)
   Genes: FDLLJNEI_00642 or FDLLJNEI_01152

9. 23dhbsz3  Fe III import (DHBSZ3FEtonex)
   2-3-dihydroxybenzoylserine trimer-Fe-III [extracellular space] + H+ [periplasm] => 2-3-dihydroxybenzoylserine trimer-Fe-III [periplasm] + H+ [cytosol]
   Genes: (FDLLJNEI_01215 and FDLLJNEI_01944 and FDLLJNEI_01945) or (FDLLJNEI_01215 and FDLLJNEI_01666 and FDLLJNEI_01944 and FDLLJNEI_01945) or (FDLLJNEI_01215 and FDLLJNEI_01944 and FDLLJNEI_01945 and FDLLJNEI_03173)

10. 23dhbsz3 Fe III transport via ABC system periplasm (DHBSZ3FEabcpp)
   ATP [cytosol] + 2-3-dihydroxybenzoylserine trimer-Fe-III [periplasm] + H2O [cytosol] => ADP [cytosol] + 2-3-dihydroxybenzoylserine trimer-Fe-III [cytosol] + H+ [cytosol] + Phosphate [cytosol]
   Genes: FDLLJNEI_01671 and FDLLJNEI_01672 and FDLLJNEI_01673 and FDLLJNEI_01675

11. Fe(III)-(2,3-dihydroxybenzoylserine)3 reductase via NADPH (FE3DHBZS3R)
   2 2-3-dihydroxybenzoylserine trimer-Fe-III + NADPH => 2 2-3-dihydroxybenzoylserine trimer + 2 Fe2+ + 3 H+ + NADP+  (cytosol)
   Genes: FDLLJNEI_02023

12. 23DHBS polymer hydrolase (DHBZS3H)
   2-3-dihydroxybenzoylserine trimer + H2O => 2-3-dihydroxybenzoylserine dimer + 2,3-dihydroxybenzoylserine + H+  (cytosol)
   Genes: FDLLJNEI_01667

13. 23DHBS polymer hydrolase (DHBZS2H)
   2-3-dihydroxybenzoylserine dimer + H2O => 2 2,3-dihydroxybenzoylserine + H+  (cytosol)
   Genes: FDLLJNEI_01667

14. Iron (Fe+2) transport out via proton antiport (periplasm) (FE2t3pp)
   Fe2+ [cytosol] + H+ [periplasm] => Fe2+ [periplasm] + H+ [cytosol]
   Genes: FDLLJNEI_04268

15. Iron (II) transport via ABC system (periplasm) (FE2abcpp)
   ATP [cytosol] + Fe2+ [periplasm] + H2O [cytosol] => ADP [cytosol] + Fe2+ [cytosol] + H+ [cytosol] + Phosphate [cytosol]
   Genes: FDLLJNEI_02270 or FDLLJNEI_03938 or (FDLLJNEI_04069 and FDLLJNEI_04070 and FDLLJNEI_04071 and FDLLJNEI_04072)

16. Ferroxidase (FEROc), EC 1.16.3.1
   4 Fe2+ + 4 H+ + O2 => 4 Iron (Fe3+) + 2 H2O  (cytosol)
   Genes: FDLLJNEI_00184

17. Iron (II) transport in via proton symport (periplasm) (FE2t2pp)
   Fe2+ [periplasm] + H+ [periplasm] => Fe2+ [cytosol] + H+ [cytosol]
   Genes: FDLLJNEI_03385

18. Iron (+2) transport in via permease (no H+) (FE2tpp)
   Fe2+ [periplasm] => Fe2+ [cytosol]
   Genes: FDLLJNEI_01970

19. Ferroxidase (FEROpp), EC 1.16.3.1
   4 Fe2+ + 4 H+ + O2 => 4 Iron (Fe3+) + 2 H2O  (periplasm)
   Genes: FDLLJNEI_03460 or FDLLJNEI_04712

20. Iron (III) transport via ABC system (periplasm to cytoplasm) (FE3abcpp), EC 3.6.3.30
   ATP [cytosol] + Iron (Fe3+) [periplasm] + H2O [cytosol] => ADP [cytosol] + Iron (Fe3+) [cytosol] + H+ [cytosol] + Phosphate [cytosol]
   Genes: FDLLJNEI_02986 or (FDLLJNEI_02984 and FDLLJNEI_02985 and FDLLJNEI_02986)

21. Fe3dhbzs3 Fe III reduction and offloading (FEDHBZS3R1)
   FADH2 + 2 2-3-dihydroxybenzoylserine trimer-Fe-III => 2 2-3-dihydroxybenzoylserine trimer + FAD + 2 Fe2+ + 4 H+  (cytosol)
   Genes: FDLLJNEI_01667

22. Fe3dhbzs3 Fe III reduction and offloading (FEDHBZS3R2)
   2 2-3-dihydroxybenzoylserine trimer-Fe-III + Reduced FMN => 2 2-3-dihydroxybenzoylserine trimer + 2 Fe2+ + FMN C17H19N4O9P + 4 H+  (cytosol)
   Genes: FDLLJNEI_01667

23. Fe3dhbzs3 Fe III reduction and offloading (FEDHBZS3R3)
   2 2-3-dihydroxybenzoylserine trimer-Fe-III + Reduced riboflavin => 2 2-3-dihydroxybenzoylserine trimer + 2 Fe2+ + 4 H+ + Riboflavin C17H20N4O6  (cytosol)
   Genes: FDLLJNEI_01667

24. FMNH2-dependent monooxygenase (FDMO), EC 1.14.14.5
   Reduced FMN + Isethionic acid + O2 => FMN C17H19N4O9P + Glycolaldehyde + H2O + H+ + Sulfite  (cytosol)
   Genes: FDLLJNEI_00337 or FDLLJNEI_01044

25. FMNH2-dependent monooxygenase (methanesulfonate) (FDMO2), EC 1.14.14.34, 1.14.14.5
   Reduced FMN + Methanesulfonate + O2 => Formaldehyde + FMN C17H19N4O9P + H2O + H+ + Sulfite  (cytosol)
   Genes: FDLLJNEI_00337

26. FMNH2-dependent monooxygenase (ethanesulfonate) (FDMO3)
   Ethanesulfonate + Reduced FMN + O2 => Acetaldehyde + FMN C17H19N4O9P + H2O + H+ + Sulfite  (cytosol)
   Genes: FDLLJNEI_00337

27. FMNH2-dependent monooxygenase (butanesulfonate) (FDMO4), EC 1.14.14.5
   Butanesulfonate + Reduced FMN + O2 => Butanal + FMN C17H19N4O9P + H2O + H+ + Sulfite  (cytosol)
   Genes: FDLLJNEI_00337

28. FMNH2-dependent monooxygenase (sulfoacetate) (FDMO6)
   Reduced FMN + O2 + Sulfoacetate => FMN C17H19N4O9P + Glyoxylate + H2O + H+ + Sulfite  (cytosol)
   Genes: FDLLJNEI_00337

29. Ferric-dicitrate reductase via nadph (FE3DCITR5)
   2 Fe(III)dicitrate + NADPH => 4 Citrate + 2 Fe2+ + H+ + NADP+  (cytosol)
   Genes: FDLLJNEI_02023

30. Iron transport from ferric-dicitrate via ABC system (periplasm) (FE3DCITabcpp)
   ATP [cytosol] + Fe(III)dicitrate [periplasm] + H2O [cytosol] => ADP [cytosol] + 2 Citrate [cytosol] + Iron (Fe3+) [cytosol] + H+ [cytosol] + Phosphate [cytosol]
   Genes: FDLLJNEI_00384 and FDLLJNEI_00385 and FDLLJNEI_00386

31. Ferric 2,3-dihydroxybenzoylserine transport via ABC system (periplasm) (FE3DHBZSabcpp)
   ATP [cytosol] + Ferric 2,3-dihydroxybenzoylserine [periplasm] + H2O [cytosol] => ADP [cytosol] + Ferric 2,3-dihydroxybenzoylserine [cytosol] + H+ [cytosol] + Phosphate [cytosol]
   Genes: FDLLJNEI_01671 and FDLLJNEI_01672 and FDLLJNEI_01673 and FDLLJNEI_01675

32. Release of Fe(III) from ferric 2,3-dihydroxybenzoylserine (FE3DHBZR)
   Ferric 2,3-dihydroxybenzoylserine => 2,3-dihydroxybenzoylserine + Iron (Fe3+)  (cytosol)

33. Fe-enterobactin transport via ABC system (periplasm) (FEENTERabcpp), EC 3.6.3.34
   ATP [cytosol] + Fe-enterobactin [periplasm] + H2O [cytosol] => ADP [cytosol] + Fe-enterobactin [cytosol] + H+ [cytosol] + Phosphate [cytosol]
   Genes: FDLLJNEI_01671 and FDLLJNEI_01672 and FDLLJNEI_01673 and FDLLJNEI_01675

34. Enterochelin Esterase (Fe containing) (ENTERES2)
   Fe-enterobactin + 3 H2O => 3 2,3-dihydroxybenzoylserine + Iron (Fe3+) + 2 H+  (cytosol)
   Genes: FDLLJNEI_01667

35. Enterochelin Esterase (Fe containing) (FEENTERES)
   Fe-enterobactin + H2O + H+ => 2-3-dihydroxybenzoylserine trimer-Fe-III  (cytosol)
   Genes: FDLLJNEI_01667

36. Fe-enterobactin reduction (Fe(III)-unloading) (FEENTERR1)
   FADH2 + 2 Fe-enterobactin => 2 Enterochelin + FAD + 2 Fe2+ + 2 H+  (cytosol)
   Genes: FDLLJNEI_01667

37. Enterochelin Esterase (ENTERES), EC 3.1.1
   Enterochelin + 3 H2O => 3 2,3-dihydroxybenzoylserine + 2 H+  (cytosol)
   Genes: FDLLJNEI_01667

38. Enterobactin hydrolase (ENTERH)
   Enterochelin + H2O => 2-3-dihydroxybenzoylserine trimer  (cytosol)
   Genes: FDLLJNEI_01667

39. Fe-enterobactin reduction (Fe(III)-unloading) (FEENTERR2)
   2 Fe-enterobactin + Reduced FMN => 2 Enterochelin + 2 Fe2+ + FMN C17H19N4O9P + 2 H+  (cytosol)
   Genes: FDLLJNEI_01667

40. Fe-enterobactin reduction (Fe(III)-unloading) (FEENTERR3)
   2 Fe-enterobactin + Reduced riboflavin => 2 Enterochelin + 2 Fe2+ + 2 H+ + Riboflavin C17H20N4O6  (cytosol)
   Genes: FDLLJNEI_01667

41. Fe-enterobactin reduction via nadph (FEENTERR4)
   2 Fe-enterobactin + NADPH => 2 Enterochelin + 2 Fe2+ + H+ + NADP+  (cytosol)
   Genes: FDLLJNEI_02023

42. Enterochelin transport (secretion periplasm) (FEENTERtex)
   Enterochelin [periplasm] + H+ [periplasm] => Enterochelin [extracellular space] + H+ [cytosol]
   Genes: FDLLJNEI_01966

43. Ferroxamine transport via ABC system (periplasm) (FEOXAMabcpp)
   ATP [cytosol] + Generic ferrioxamine-Fe-III [periplasm] + H2O [cytosol] => ADP [cytosol] + Generic ferrioxamine-Fe-III [cytosol] + H+ [cytosol] + Phosphate [cytosol]
   Genes: (FDLLJNEI_03437 and FDLLJNEI_03439) or (FDLLJNEI_00384 and FDLLJNEI_00385 and FDLLJNEI_00386) or (FDLLJNEI_03437 and FDLLJNEI_03438 and FDLLJNEI_03439)

44. Ferroxamine reductase (FEOXAMR1)
   FADH2 + 2 Generic ferrioxamine-Fe-III => FAD + 2 Fe2+ + 2 Ferroxamine minus Fe(3) + 2 H+  (cytosol)
   Genes: FDLLJNEI_03849 or FDLLJNEI_04578

45. Ferroxamine (minus Fe3) secretion (to periplasm) (FEOXAMUtpp)
   Ferroxamine minus Fe(3) [cytosol] + H+ [periplasm] => Ferroxamine minus Fe(3) [periplasm] + H+ [cytosol]

46. Ferroxamine (minus Fe3) secretion (to extracellular) (FEOXAMUtex)
   Ferroxamine minus Fe(3) [periplasm] + H+ [periplasm] => Ferroxamine minus Fe(3) [extracellular space] + H+ [cytosol]

47. Ferroxamine reductase (FEOXAMR2)
   2 Generic ferrioxamine-Fe-III + Reduced FMN => 2 Fe2+ + 2 Ferroxamine minus Fe(3) + FMN C17H19N4O9P + 2 H+  (cytosol)
   Genes: FDLLJNEI_03849 or FDLLJNEI_04578

48. Ferroxamine reductase (FEOXAMR3)
   2 Generic ferrioxamine-Fe-III + Reduced riboflavin => 2 Fe2+ + 2 Ferroxamine minus Fe(3) + 2 H+ + Riboflavin C17H20N4O6  (cytosol)
   Genes: FDLLJNEI_03849 or FDLLJNEI_04578

49. Mercury (Hg+2) ABC transporter (periplasm) (HG2abcpp)
   ATP [cytosol] + H2O [cytosol] + Mercury charged 2 [cytosol] => ADP [cytosol] + H+ [cytosol] + Mercury charged 2 [periplasm] + Phosphate [cytosol]
   Genes: FDLLJNEI_02334

50. Mercury (Hg+2) transport out via proton antiport (periplasm) (HG2t3pp)
   H+ [periplasm] + Mercury charged 2 [cytosol] => H+ [cytosol] + Mercury charged 2 [periplasm]
   Genes: FDLLJNEI_04268

51. Magnesium (+2) transport in via diffusion (MG2tpp)
   Magnesium [periplasm] => Magnesium [cytosol]
   Genes: FDLLJNEI_03234 or FDLLJNEI_04603

52. Magnesium (Mg+2) ABC transporter (ubtake, periplasm) (MG2uabcpp), EC 3.6.3.2
   ATP [cytosol] + H2O [cytosol] + Magnesium [periplasm] => ADP [cytosol] + H+ [cytosol] + Magnesium [cytosol] + Phosphate [cytosol]
   Genes: FDLLJNEI_02348 or FDLLJNEI_03723

53. Molybdate transport via ABC system (periplasm) (MOBDabcpp), EC 3.6.3.29
   ATP [cytosol] + H2O [cytosol] + Molybdate [periplasm] => ADP [cytosol] + H+ [cytosol] + Molybdate [cytosol] + Phosphate [cytosol]
   Genes: FDLLJNEI_01429 or (FDLLJNEI_00116 and FDLLJNEI_00117) or (FDLLJNEI_01429 and FDLLJNEI_01430) or (FDLLJNEI_00116 and FDLLJNEI_00117 and FDLLJNEI_00118) or (FDLLJNEI_04007 and FDLLJNEI_04008 and FDLLJNEI_04009 and FDLLJNEI_04010) or (FDLLJNEI_04008 and FDLLJNEI_04009 and FDLLJNEI_04010 and FDLLJNEI_04270)

54. Nitrious oxide transport (diffusion) (N2Otpp)
   Nitrous oxide [periplasm] <=> Nitrous oxide [cytosol]
   Genes: none (spontaneous)

55. Sodium proton antiporter (H:NA is 1.5) (periplasm) (NAt3_1p5pp)
   3 H+ [periplasm] + 2 Sodium [cytosol] => 3 H+ [cytosol] + 2 Sodium [periplasm]
   Genes: FDLLJNEI_02757

56. Sodium proton antiporter (H:NA is 2) (periplasm) (NAt3_2pp)
   2 H+ [periplasm] + Sodium [cytosol] => 2 H+ [cytosol] + Sodium [periplasm]
   Genes: FDLLJNEI_03579

57. Sodium transport out via proton antiport (cytoplasm to periplasm) (NAt3pp)
   H+ [periplasm] + Sodium [cytosol] => H+ [cytosol] + Sodium [periplasm]
   Genes: FDLLJNEI_00213 or FDLLJNEI_02641 or FDLLJNEI_04509

58. Ammonia reversible transport (periplasm) (NH4tpp)
   Ammonium [periplasm] <=> Ammonium [cytosol]
   Genes: FDLLJNEI_01528 (can also be spontaneous)

59. NO transport (diffusion) (NOtpp)
   Nitric oxide [periplasm] <=> Nitric oxide [cytosol]
   Genes: none (spontaneous)

60. O2 transport via diffusion (periplasm) (O2tpp)
   O2 [periplasm] <=> O2 [cytosol]
   Genes: none (spontaneous)

61. Phosphate reversible transport via symport (periplasm) (PIt2rpp)
   H+ [periplasm] + Phosphate [periplasm] => H+ [cytosol] + Phosphate [cytosol]
   Genes: FDLLJNEI_02350

62. Phosphate export via facillated diffusion (periplasm) (PItpp)
   Phosphate [cytosol] => Phosphate [periplasm]
   Genes: FDLLJNEI_04331

63. Phosphate transport via ABC system (uptake, periplasm) (PIuabcpp), EC 3.6.3.27
   ATP [cytosol] + H2O [cytosol] + Phosphate [periplasm] => ADP [cytosol] + H+ [cytosol] + 2 Phosphate [cytosol]
   Genes: (FDLLJNEI_02597 and FDLLJNEI_02598 and FDLLJNEI_02600) or (FDLLJNEI_02597 and FDLLJNEI_02598 and FDLLJNEI_02599 and FDLLJNEI_02600)

64. Salmochelin S4 Fe III transport via ABC system periplasm (SALCHS4FEabcpp)
   ATP [cytosol] + H2O [cytosol] + Salmochelin-S4-Fe-III [periplasm] => ADP [cytosol] + H+ [cytosol] + Phosphate [cytosol] + Salmochelin-S4-Fe-III [cytosol]
   Genes: FDLLJNEI_01671 and FDLLJNEI_01672 and FDLLJNEI_01673 and FDLLJNEI_01675

65. Salmochelin S4 Fe III reduction Fe III unloading (SALCHS4FER3)
   Reduced riboflavin + 2 Salmochelin-S4-Fe-III => 2 Fe2+ + 4 H+ + Riboflavin C17H20N4O6 + 2 Salmochelin-S4  (cytosol)

66. Salmochelin S4 transport secretion periplasm (SALCHS4tex)
   H+ [periplasm] + Salmochelin-S4 [periplasm] => H+ [cytosol] + Salmochelin-S4 [extracellular space]

67. Selenite transport via diffusion, cytosol (SELTt)
   Selenite [extracellular space] <=> Selenite [cytosol]

68. Selenatenate transport via ABC system (periplasm) (SELabcpp)
   ATP [cytosol] + H2O [cytosol] + Selenate [periplasm] => ADP [cytosol] + H+ [cytosol] + Phosphate [cytosol] + Selenate [cytosol]
   Genes: FDLLJNEI_01429 or (FDLLJNEI_04007 and FDLLJNEI_04008 and FDLLJNEI_04009 and FDLLJNEI_04010) or (FDLLJNEI_04008 and FDLLJNEI_04009 and FDLLJNEI_04010 and FDLLJNEI_04270)

69. Selenate reductase (SELR)
   Menaquinol 8 + Selenate => H2O + Menaquinone 8 + Selenite  (cytosol)
   Genes: (FDLLJNEI_00293 and FDLLJNEI_00955) or (FDLLJNEI_00955 and FDLLJNEI_00957) or (FDLLJNEI_00293 and FDLLJNEI_00955 and FDLLJNEI_00957)

70. Selenate transport via proton symport (periplasm) (SELtpp)
   2 H+ [periplasm] + Selenate [periplasm] => 2 H+ [cytosol] + Selenate [cytosol]
   Genes: FDLLJNEI_04007 and FDLLJNEI_04008 and FDLLJNEI_04009 and FDLLJNEI_04010

71. Selenite ABC transporter (periplasm) (SLNTabcpp)
   ATP [cytosol] + H2O [cytosol] + Selenite [periplasm] => ADP [cytosol] + H+ [cytosol] + Phosphate [cytosol] + Selenite [cytosol]
   Genes: (FDLLJNEI_04007 and FDLLJNEI_04008 and FDLLJNEI_04009 and FDLLJNEI_04010) or (FDLLJNEI_04008 and FDLLJNEI_04009 and FDLLJNEI_04010 and FDLLJNEI_04270)

72. Selenite transport via proton symport (periplasm) (SLNTtpp)
   H+ [periplasm] + Selenite [periplasm] => H+ [cytosol] + Selenite [cytosol]
   Genes: FDLLJNEI_04007 and FDLLJNEI_04008 and FDLLJNEI_04009 and FDLLJNEI_04010

73. Sulfate transport in via proton symport (periplasm to cytoplasm) (SO4t2pp)
   H+ [periplasm] + Sulfate [periplasm] => H+ [cytosol] + Sulfate [cytosol]
   Genes: FDLLJNEI_02651 or FDLLJNEI_04020

74. Sulfate transport via ABC system (periplasm) (SULabcpp), EC 3.6.3.25
   ATP [cytosol] + H2O [cytosol] + Sulfate [periplasm] => ADP [cytosol] + H+ [cytosol] + Phosphate [cytosol] + Sulfate [cytosol]
   Genes: FDLLJNEI_01429 or (FDLLJNEI_00116 and FDLLJNEI_00117) or (FDLLJNEI_01429 and FDLLJNEI_01430) or (FDLLJNEI_00116 and FDLLJNEI_00117 and FDLLJNEI_00118) or (FDLLJNEI_04007 and FDLLJNEI_04008 and FDLLJNEI_04009 and FDLLJNEI_04010) or (FDLLJNEI_04008 and FDLLJNEI_04009 and FDLLJNEI_04010 and FDLLJNEI_04270)

75. Thiosulfate transport via ABC system (periplasm) (TSULabcpp), EC 3.6.3.25
   ATP [cytosol] + H2O [cytosol] + Thiosulfate [periplasm] => ADP [cytosol] + H+ [cytosol] + Phosphate [cytosol] + Thiosulfate [cytosol]
   Genes: FDLLJNEI_01429 or (FDLLJNEI_01429 and FDLLJNEI_01430) or (FDLLJNEI_04007 and FDLLJNEI_04008 and FDLLJNEI_04009 and FDLLJNEI_04010) or (FDLLJNEI_04008 and FDLLJNEI_04009 and FDLLJNEI_04010 and FDLLJNEI_04270)

76. Cadmium (Cd+2) ABC transporter (periplasm) (CD2abcpp), EC 3.6.3.3, 3.6.3.46
   ATP [cytosol] + Cadmium [cytosol] + H2O [cytosol] => ADP [cytosol] + Cadmium [periplasm] + H+ [cytosol] + Phosphate [cytosol]
   Genes: FDLLJNEI_02334

77. Cadmium (+2) transport in via permease (no H+) (CD2tpp)
   Cadmium [periplasm] => Cadmium [cytosol]
   Genes: FDLLJNEI_01970

78. Cadmium (Cd+2) transport out via proton antiport (periplasm) (CD2t3pp)
   Cadmium [cytosol] + H+ [periplasm] => Cadmium [periplasm] + H+ [cytosol]
   Genes: FDLLJNEI_00101 or FDLLJNEI_04268

79. Chloride transport out via proton antiport (2:1) (periplasm) (CLt3_2pp)
   2 Chloride [cytosol] + H+ [periplasm] => 2 Chloride [periplasm] + H+ [cytosol]
   Genes: FDLLJNEI_00953 or FDLLJNEI_03377 or FDLLJNEI_03435

80. Chloride ion transport in via diffusion (periplasm) (CLtipp)
   Chloride [periplasm] => Chloride [cytosol]
   Genes: FDLLJNEI_03377

81. Cobalt (Co+2) ABC transporter (periplasm) (COBALT2abcpp)
   ATP [cytosol] + Co2+ [cytosol] + H2O [cytosol] => ADP [cytosol] + Co2+ [periplasm] + H+ [cytosol] + Phosphate [cytosol]
   Genes: FDLLJNEI_02334

82. Cobalt transport in via permease (no H+) (COBALT2tpp)
   Co2+ [periplasm] => Co2+ [cytosol]
   Genes: FDLLJNEI_01970 or FDLLJNEI_04603

83. Cobalt (Co+2) transport out via proton antiport (periplasm) (COBALT2t3pp)
   Co2+ [cytosol] + H+ [periplasm] => Co2+ [periplasm] + H+ [cytosol]
   Genes: FDLLJNEI_00101 or FDLLJNEI_04268

84. Cobalt II transport via ABC system periplasm I (Cobalt2abcppI)
   ATP [cytosol] + Co2+ [periplasm] + H2O [cytosol] => ADP [cytosol] + Co2+ [cytosol] + H+ [cytosol] + Phosphate [cytosol]
   Genes: FDLLJNEI_02992 and FDLLJNEI_02993 and FDLLJNEI_02994 and FDLLJNEI_02995

85. Potassium ABC transporter (periplasm) (Kabcpp), EC 3.6.3.10, 3.6.3.12
   ATP [cytosol] + H2O [cytosol] + Potassium [periplasm] => ADP [cytosol] + H+ [cytosol] + Potassium [cytosol] + Phosphate [cytosol]
   Genes: FDLLJNEI_00032 or FDLLJNEI_00034 or (FDLLJNEI_00034 and FDLLJNEI_00035) or (FDLLJNEI_00033 and FDLLJNEI_00034 and FDLLJNEI_00035)

86. Potassium transport out via proton antiport (periplasm) (Kt3pp)
   H+ [periplasm] + Potassium [cytosol] => H+ [cytosol] + Potassium [periplasm]
   Genes: FDLLJNEI_00213 or FDLLJNEI_01561 or FDLLJNEI_02225 or FDLLJNEI_02641 or FDLLJNEI_02752 or FDLLJNEI_03544

87. Potassium transport in via proton symport (periplasm) (Kt2pp)
   H+ [periplasm] + Potassium [periplasm] => H+ [cytosol] + Potassium [cytosol]
   Genes: FDLLJNEI_02620 or FDLLJNEI_04571 or (FDLLJNEI_01175 and FDLLJNEI_04664) or (FDLLJNEI_01175 and FDLLJNEI_01952 and FDLLJNEI_04664) or (FDLLJNEI_01175 and FDLLJNEI_04571 and FDLLJNEI_04664)

88. Manganese (Mn+2) transport out via proton antiport (periplasm) (MN2t3pp)
   H+ [periplasm] + Manganese [cytosol] => H+ [cytosol] + Manganese [periplasm]
   Genes: FDLLJNEI_00101 or FDLLJNEI_04268

89. Manganese transport in via permease (no H+) (MN2tpp)
   Manganese [periplasm] => Manganese [cytosol]
   Genes: FDLLJNEI_01970

90. Manganese Mn2 transport via ABC system periplasm (MNabc_1), EC 3.6.3.35
   ATP [cytosol] + H2O [cytosol] + Manganese [periplasm] => ADP [cytosol] + H+ [cytosol] + Manganese [cytosol] + Phosphate [cytosol]
   Genes: FDLLJNEI_03604 or FDLLJNEI_04071 or (FDLLJNEI_04069 and FDLLJNEI_04070 and FDLLJNEI_04071 and FDLLJNEI_04072)

91. Nickle (Ni+2) ABC transporter (periplasm) (NI2abcpp), EC 3.6.3.24
   ATP [cytosol] + H2O [cytosol] + Nickel [cytosol] => ADP [cytosol] + H+ [cytosol] + Nickel [periplasm] + Phosphate [cytosol]
   Genes: FDLLJNEI_01016 or FDLLJNEI_02334

92. Nickel (+2) transport in via permease (no H+) (NI2tpp)
   Nickel [periplasm] => Nickel [cytosol]
   Genes: FDLLJNEI_00930 or FDLLJNEI_04603

93. Nickle (Ni+2) transport out via proton antiport (periplasm) (NI2t3pp)
   H+ [periplasm] + Nickel [cytosol] => H+ [cytosol] + Nickel [periplasm]
   Genes: FDLLJNEI_00101 or FDLLJNEI_04268

94. Nickel transport via ABC system (uptake, periplasm) (NI2uabcpp), EC 3.6.3.24
   ATP [cytosol] + H2O [cytosol] + Nickel [periplasm] => ADP [cytosol] + H+ [cytosol] + Nickel [cytosol] + Phosphate [cytosol]
   Genes: FDLLJNEI_01016 or FDLLJNEI_03723 or (FDLLJNEI_00580 and FDLLJNEI_00581 and FDLLJNEI_00582 and FDLLJNEI_00583 and FDLLJNEI_00584)

95. Nitrite transport in via proton symport, reversible (periplasm) (NO2t2rpp)
   H+ [periplasm] + Nitrite [periplasm] => H+ [cytosol] + Nitrite [cytosol]
   Genes: FDLLJNEI_02242 or FDLLJNEI_02633

96. Nitrate transport in via nitrite antiport (periplasm) (NO3t7pp)
   Nitrite [cytosol] + Nitrate [periplasm] => Nitrite [periplasm] + Nitrate [cytosol]
   Genes: FDLLJNEI_01027 or FDLLJNEI_02633

97. Zinc (Zn+2) ABC transporter, efflux (periplasm) (ZN2abcpp), EC 3.6.3.5
   ATP [cytosol] + H2O [cytosol] + Zinc [cytosol] => ADP [cytosol] + H+ [cytosol] + Phosphate [cytosol] + Zinc [periplasm]
   Genes: FDLLJNEI_02334

98. Zinc transport in via permease (no H+) (ZN2tpp)
   Zinc [periplasm] => Zinc [cytosol]
   Genes: FDLLJNEI_01970

99. Zinc (Zn+2) transport out via proton antiport (periplasm) (ZN2t3pp)
   H+ [periplasm] + Zinc [cytosol] => H+ [cytosol] + Zinc [periplasm]
   Genes: FDLLJNEI_00101 or FDLLJNEI_04268

100. Zinc (Zn+2) transport via ABC system (periplasm) (ZNabcpp), EC 3.6.3.5
   ATP [cytosol] + H2O [cytosol] + Zinc [periplasm] => ADP [cytosol] + H+ [cytosol] + Phosphate [cytosol] + Zinc [cytosol]
   Genes: FDLLJNEI_02227 or FDLLJNEI_03604 or (FDLLJNEI_00545 and FDLLJNEI_00546) or (FDLLJNEI_00545 and FDLLJNEI_00547) or (FDLLJNEI_00545 and FDLLJNEI_00546 and FDLLJNEI_00547)

Genes: FDLLJNEI_01628, FDLLJNEI_01629, FDLLJNEI_01631, FDLLJNEI_01630, FDLLJNEI_02922, FDLLJNEI_03954, FDLLJNEI_02641, FDLLJNEI_02141, FDLLJNEI_02334, FDLLJNEI_00101, FDLLJNEI_04268, FDLLJNEI_01970, FDLLJNEI_00953, FDLLJNEI_03377, FDLLJNEI_03435, FDLLJNEI_04603, FDLLJNEI_03460, FDLLJNEI_02917, FDLLJNEI_00642, FDLLJNEI_01152, FDLLJNEI_02992, FDLLJNEI_02993, FDLLJNEI_02994, FDLLJNEI_02995, FDLLJNEI_01671, FDLLJNEI_01672, FDLLJNEI_01673, FDLLJNEI_01675, FDLLJNEI_01215, FDLLJNEI_01944, FDLLJNEI_01945, FDLLJNEI_01666, FDLLJNEI_03173, FDLLJNEI_01667, FDLLJNEI_00337, FDLLJNEI_01044, FDLLJNEI_02270, FDLLJNEI_03938, FDLLJNEI_04069, FDLLJNEI_04070, FDLLJNEI_04071, FDLLJNEI_04072, FDLLJNEI_03385, FDLLJNEI_02023, FDLLJNEI_00384, FDLLJNEI_00385, FDLLJNEI_00386, FDLLJNEI_02986, FDLLJNEI_02984, FDLLJNEI_02985, FDLLJNEI_01966, FDLLJNEI_03849, FDLLJNEI_04578, FDLLJNEI_03437, FDLLJNEI_03439, FDLLJNEI_03438, FDLLJNEI_00184, FDLLJNEI_04712, FDLLJNEI_00032, FDLLJNEI_00034, FDLLJNEI_00035, FDLLJNEI_00033, FDLLJNEI_02620, FDLLJNEI_04571, FDLLJNEI_01175, FDLLJNEI_04664, FDLLJNEI_01952, FDLLJNEI_00213, FDLLJNEI_01561, FDLLJNEI_02225, FDLLJNEI_02752, FDLLJNEI_03544, FDLLJNEI_03234, FDLLJNEI_02348, FDLLJNEI_03723, FDLLJNEI_03604, FDLLJNEI_01429, FDLLJNEI_00116, FDLLJNEI_00117, FDLLJNEI_01430, FDLLJNEI_00118, FDLLJNEI_04007, FDLLJNEI_04008, FDLLJNEI_04009, FDLLJNEI_04010, FDLLJNEI_04270, FDLLJNEI_02757, FDLLJNEI_03579, FDLLJNEI_04509, FDLLJNEI_01528, FDLLJNEI_01016, FDLLJNEI_00930, FDLLJNEI_00580, FDLLJNEI_00581, FDLLJNEI_00582, FDLLJNEI_00583, FDLLJNEI_00584, FDLLJNEI_02242, FDLLJNEI_02633, FDLLJNEI_01027, FDLLJNEI_02350, FDLLJNEI_04331, FDLLJNEI_02597, FDLLJNEI_02598, FDLLJNEI_02600, FDLLJNEI_02599, FDLLJNEI_00293, FDLLJNEI_00955, FDLLJNEI_00957, FDLLJNEI_02651, FDLLJNEI_04020, FDLLJNEI_02227, FDLLJNEI_00545, FDLLJNEI_00546, FDLLJNEI_00547